SRR9206296.asm1 (Gibbons-Lab/2021_microbiome_course_data): Alternate Carbon Metabolism
Organism: an organism or community that the file does not name
91 reactions and 75 genes.
The model file names no subsystems; reactions are grouped by the subsystem or pathway that their identifiers have in BiGG, VMH, KEGG or MetaCyc, so a group may be only a fragment of its pathway.

1. S-Propane-1,2-diol facilitated transport (12PPDt)
   (S)-Propane-1,2-diol [extracellular space] ⇌ (S)-Propane-1,2-diol [cytosol]
   MetaNetX MNXR94684

2. Lacaldehyde reductase (S-propane-1,2-diol forming) (LCARS), EC 1.1.1.77
   H+ + L-Lactaldehyde + NADH ⇌ (S)-Propane-1,2-diol + NAD+  (cytosol)
   Genes: k141_64_212
   Rhea 15933, 15934; KEGG R02258; MetaNetX MNXR95714

3. Propanediol dehydratase (PPDD), EC 4.2.1.28
   (S)-Propane-1,2-diol → H2O + Propanal  (cytosol)
   MetaNetX MNXR103104

4. Aldehyde dehydrogenase (propanal, NADP) (ALDD3y)
   H2O + NADP+ + Propanal → 2 H+ + NADPH + Propionate (n-C3:0)  (cytosol)
   Genes: k141_66_16
   MetaNetX MNXR95754

5. Acetate-CoA ligase (ADP-forming) (ACCOAL), EC 6.2.1.13
   ATP + CoA + Propionate (n-C3:0) → ADP + Phosphate + Propanoyl-CoA  (cytosol)
   Genes: k141_2_173
   MetaNetX MNXR95221

6. Propanoyl-CoA: succinate CoA-transferase (PPCSCT), EC 2.8.3.1
   Propanoyl-CoA + Succinate → Propionate (n-C3:0) + Succinyl-CoA  (cytosol)
   Genes: k141_36_154
   MetaNetX MNXR103103

7. Propionate kinase (PPAKr), EC 2.7.2.15
   ADP + Propanoyl phosphate ⇌ ATP + Propionate (n-C3:0)  (cytosol)
   Genes: k141_29_61
   MetaNetX MNXR95897

8. Methylmalonyl-CoA mutase (MMM)
   Succinyl-CoA → (S)-Methylmalonyl-CoA  (cytosol)
   Genes: k141_66_17
   MetaNetX MNXR101660

9. Methylmalonyl-CoA decarboxylase (MMCD), EC 4.1.1.41, 4.1.1.9
   H+ + (S)-Methylmalonyl-CoA → CO2 + Propanoyl-CoA  (cytosol)
   Genes: k141_49_104
   Rhea 21396, 21397; KEGG R00923; MetaNetX MNXR101656

10. Phosphate acetyltransferase (PTA2), EC 2.3.1.222, 2.3.1.8
   Phosphate + Propanoyl-CoA → CoA + Propanoyl phosphate  (cytosol)
   Genes: k141_28_40
   Rhea 28046, 28047; KEGG R00921; MetaNetX MNXR102416

11. Methylmalonyl-CoA epimerase (MME), EC 5.1.99.1
   (R)-Methylmalonyl-CoA ⇌ (S)-Methylmalonyl-CoA  (cytosol)
   Genes: k141_49_105
   Rhea 20553, 20554; KEGG R02765; MetaNetX MNXR101657

12. Methylmalonyl-CoA mutase (MMM2), EC 5.4.99.2
   Succinyl-CoA → (R)-Methylmalonyl-CoA  (cytosol)
   Genes: k141_66_17 or (k141_66_17 and k141_66_18)
   Rhea 22888, 22889; KEGG R00833; MetaNetX MNXR101661

13. 3-oxoacid CoA-transferase (Succinyl-CoA: 3-methylbutanoate) (OCOAT2r)
   3-Methylbutanoic acid + Succinyl-CoA ⇌ Isovaleryl-CoA + Succinate  (cytosol)
   Genes: k141_36_154 or k141_37_4
   MetaNetX MNXR102149

14. 1,3-propanediol dehydrogenase (13PPDH2)
   3-Hydroxypropanal + H+ + NADPH ⇌ 1,3-Propanediol + NADP+  (cytosol)
   Genes: k141_66_16

15. Alpha-amylase (AAMYL)
   1,4-alpha-D-glucan → Maltohexaose  (cytosol)
   Genes: k141_64_414
   MetaNetX MNXR95153

16. Amylomaltase (maltohexaose) (AMALT4), EC 2.4.1.25
   Maltose + Maltohexaose → D-Glucose + Maltoheptaose  (cytosol)
   Genes: k141_12_18
   MetaNetX MNXR95803

17. Maltodextrin glucosidase (maltoheptaose) (MLTG5), EC 3.2.1.20
   H2O + Maltoheptaose → D-Glucose + Maltohexaose  (cytosol)
   Genes: k141_12_28
   MetaNetX MNXR101623

18. Maltodextrin glucosidase (maltohexaose) (MLTG4), EC 3.2.1.20
   H2O + Maltohexaose → D-Glucose + Maltopentaose  (cytosol)
   Genes: k141_12_28
   MetaNetX MNXR101622

19. Amylomaltase (maltopentaose) (AMALT3), EC 2.4.1.25
   Maltose + Maltopentaose → D-Glucose + Maltohexaose  (cytosol)
   Genes: k141_12_18
   MetaNetX MNXR95802

20. Maltodextrin glucosidase (maltopentaose) (MLTG3), EC 3.2.1.20, 3.2.1.74
   H2O + Maltopentaose → D-Glucose + Maltotetraose  (cytosol)
   Genes: k141_12_28
   MetaNetX MNXR101621

21. Amylomaltase (maltotetraose) (AMALT2), EC 2.4.1.25
   Maltose + Maltotetraose → D-Glucose + Maltopentaose  (cytosol)
   Genes: k141_12_18
   MetaNetX MNXR95801

22. Maltodextrin glucosidase (maltotetraose) (MLTG2)
   H2O + Maltotetraose → D-Glucose + Maltotriose  (cytosol)
   Genes: k141_12_28
   MetaNetX MNXR101620

23. Amylomaltase (maltotriose) (AMALT1), EC 2.4.1.25
   Maltose + Maltotriose → D-Glucose + Maltotetraose  (cytosol)
   Genes: k141_12_18
   MetaNetX MNXR95800

24. Maltodextrin glucosidase (maltotriose) (MLTG1), EC 3.2.1.20
   H2O + Maltotriose → D-Glucose + Maltose  (cytosol)
   Genes: k141_12_28 or k141_64_137
   MetaNetX MNXR101619

25. Maltose trehalose isomerase (MTI), EC 5.4.99.16
   Trehalose ⇌ Maltose  (cytosol)
   Genes: k141_12_26
   Rhea 15145, 15146; KEGG R01557, R06218; MetaNetX MNXR101757

26. N-acetylmuramate 6-phosphate hydrolase (ACM6PH), EC 4.2.1.126
   N-acetylmuramate 6-phosphate + H2O → N-Acetyl-D-glucosamine 6-phosphate + D-Lactate  (cytosol)
   Genes: k141_66_22
   Rhea 26410, 26411; KEGG R08555; MetaNetX MNXR95273

27. N-acetylmannosamine 6-phosphate epimerase (AMANAPEr), EC 5.1.3.9
   N-Acetyl-D-mannosamine 6-phosphate ⇌ N-Acetyl-D-glucosamine 6-phosphate  (cytosol)
   Rhea 25257, 25258; KEGG R02087; MetaNetX MNXR95804

28. Alcohol dehydrogenase (methanol) (ALCD1), EC 1.1.1.244
   Methanol + NAD+ ⇌ Formaldehyde + H+ + NADH  (cytosol)
   Genes: k141_20_23 or k141_64_212
   Rhea 19401, 19402; KEGG R00605; MetaNetX MNXR95708

29. Alcohol dehydrogenase (glycerol) (ALCD19), EC 1.1.1.21, 1.1.1.72
   D-Glyceraldehyde + H+ + NADH ⇌ Glycerol + NAD+  (cytosol)
   Genes: k141_2_87 or k141_64_212
   Rhea 30027, 30028; KEGG R01036; MetaNetX MNXR95709

30. Glycerol kinase (GLYK), EC 2.7.1.30
   ATP + Glycerol → ADP + Glycerol 3-phosphate + H+  (cytosol)
   Genes: k141_22_76
   Rhea 21644, 21645; KEGG R00847; MetaNetX MNXR100348

31. Glycerol-3-phosphate dehydrogenase (NADP) (G3PD2), EC 1.1.1.94
   Glycerol 3-phosphate + NADP+ ⇌ Dihydroxyacetone phosphate + H+ + NADPH  (cytosol)
   Genes: k141_2_220
   Rhea 11096, 11097; KEGG R00844; MetaNetX MNXR99877

32. Alkaline phosphatase (ALKP), EC 3.1.3.1, 3.1.3.2
   Dihydroxyacetone phosphate + H2O → Dihydroxyacetone + Phosphate  (cytosol)
   Genes: k141_21_29 or k141_23_4 or k141_49_20
   Rhea 51728, 51729; KEGG R01010; MetaNetX MNXR95764

33. Dihydroxyacetone phosphotransferase (DHAPT), EC 2.7.1.121
   Dihydroxyacetone + Phosphoenolpyruvate → Dihydroxyacetone phosphate + Pyruvate  (cytosol)
   Genes: k141_31_62 or (k141_31_61 and k141_31_62)
   Rhea 18381, 18382; KEGG R01012; MetaNetX MNXR97364

34. Rhamnulose-1-phosphate aldolase (RMPA), EC 4.1.2.19
   L-Rhamnulose 1-phosphate ⇌ Dihydroxyacetone phosphate + L-Lactaldehyde  (cytosol)
   Genes: k141_64_210 or k141_64_214
   Rhea 19689, 19690; KEGG R02263; MetaNetX MNXR104043

35. Tagatose-bisphosphate aldolase (TGBPA), EC 4.1.2.40
   D-Tagatose 1,6-biphosphate ⇌ Dihydroxyacetone phosphate + Glyceraldehyde 3-phosphate  (cytosol)
   Genes: k141_50_214
   Rhea 22948, 22949; KEGG R01069; MetaNetX MNXR104798

36. Alcohol dehydrogenase (butanol) (ALCD4), EC 1.1.1.-
   Butanol + NAD+ ⇌ Butanal + H+ + NADH  (cytosol)
   Genes: k141_64_212
   Rhea 33199, 33200; KEGG R03544; MetaNetX MNXR95728

37. Aldehyde dehydrogenase (butanal, NAD) (ALDD4)
   Butanal + H2O + NAD+ → Butyrate (n-C4:0) + 2 H+ + NADH  (cytosol)
   MetaNetX MNXR95755

38. N-acetyl-D-mannosamine kinase (AMANK), EC 2.7.1.60
   N-Acetyl-D-mannosamine + ATP → N-Acetyl-D-mannosamine 6-phosphate + ADP + H+  (cytosol)
   Genes: k141_50_123
   Rhea 25253, 25254; KEGG R02705; MetaNetX MNXR95805

39. L-arabinose isomerase (ARAI), EC 5.3.1.4, 5.3.1.5
   L-Arabinose ⇌ L-Ribulose  (cytosol)
   MetaNetX MNXR95922

40. L-ribulokinase (L-ribulose) (RBK_L1), EC 2.7.1.16
   ATP + L-Ribulose → ADP + H+ + L-Ribulose 5-phosphate  (cytosol)
   Genes: k141_22_148
   Rhea 22072, 22073; KEGG R02439; MetaNetX MNXR103433

41. L-ribulose-phosphate 4-epimerase (RBP4E), EC 5.1.3.4
   L-Ribulose 5-phosphate ⇌ D-Xylulose 5-phosphate  (cytosol)
   Genes: k141_28_17
   Rhea 22368, 22369; KEGG R05850; MetaNetX MNXR103434

42. 6-phospho-beta-glucosidase (BGLA1)
   6-Phospho-beta-D-glucosyl-(1,4)-D-glucose + H2O → D-Glucose 6-phosphate + D-Glucose  (cytosol)
   MetaNetX MNXR96242

43. Phosphoglucomutase (PGMT), EC 5.4.2.2, 5.4.2.5, 5.4.2.8
   D-Glucose 1-phosphate ⇌ D-Glucose 6-phosphate  (cytosol)
   Genes: k141_22_188 or k141_22_22 or k141_49_20 or k141_49_61
   KEGG R08639; MetaNetX MNXR102548

44. 3,5-cyclic-nucleotide phosphodiesterase (CDGUNPD)
   Cyclic diguanosine monophosphate + H2O → 5-Phosphoguanylyl(3->5)guanosine + H+  (cytosol)
   Genes: k141_50_114 or k141_50_122 or k141_60_54 or k141_60_67
   MetaNetX MNXR96524

45. D(-)-tartrate dehydratase (DTARTD), EC 4.2.1.81
   D-tartrate → H2O + Oxaloacetate  (cytosol)
   Genes: k141_50_215
   Rhea 18289, 18290; KEGG R00340; MetaNetX MNXR97802

46. D-fructose 1-phosphate phosphatase (F1PP)
   D-Fructose 1-phosphate + H2O → D-Fructose + Phosphate  (cytosol)
   Genes: k141_49_20

47. Hexokinase (D-fructose:ATP) (HEX7), EC 2.7.1.1, 2.7.1.4
   ATP + D-Fructose → ADP + D-Fructose 6-phosphate + H+  (cytosol)
   Genes: k141_2_119 or k141_50_123 or k141_50_147 or k141_50_38
   KEGG R00867; MetaNetX MNXR100614

48. D-fructose 6-phosphate phosphatase (F6PP)
   D-Fructose 6-phosphate + H2O → D-Fructose + Phosphate  (cytosol)
   Genes: k141_49_20
   MetaNetX MNXR99077

49. Mannitol-1-phosphate 5-dehydrogenase (M1PD), EC 1.1.1.17
   D-Mannitol 1-phosphate + NAD+ ⇌ D-Fructose 6-phosphate + H+ + NADH  (cytosol)
   Genes: k141_22_15
   Rhea 19661, 19662; KEGG R02703; MetaNetX MNXR101311

50. Mannose-6-phosphate isomerase (MAN6PI), EC 5.3.1.8
   D-Mannose 6-phosphate ⇌ D-Fructose 6-phosphate  (cytosol)
   Genes: k141_12_14 or k141_20_53
   KEGG R01819; MetaNetX MNXR101382

51. Sorbitol-6-phosphate dehydrogenase (SBTPD), EC 1.1.1.140
   NAD+ + D-Sorbitol 6-phosphate ⇌ D-Fructose 6-phosphate + H+ + NADH  (cytosol)
   Rhea 19837, 19838; KEGG R05607; MetaNetX MNXR104285

52. Beta-fructofuranosidase (FFSD), EC 3.2.1.26
   H2O + Sucrose 6-phosphate → D-Fructose + D-Glucose 6-phosphate  (cytosol)
   KEGG R03921; MetaNetX MNXR99590

53. Fructose-1-phosphate kinase (FRUK), EC 2.7.1.56
   ATP + D-Fructose 1-phosphate → ADP + D-Fructose 1,6-bisphosphate + H+  (cytosol)
   Genes: k141_50_147
   Rhea 14213, 14214; MetaNetX MNXR99652

54. Glucosamine-6-phosphate deaminase (G6PDA), EC 3.5.99.6
   D-Glucosamine 6-phosphate + H2O → D-Fructose 6-phosphate + Ammonium  (cytosol)
   Genes: k141_20_56 or k141_20_57
   KEGG R00765; MetaNetX MNXR99905

55. Aldose-1-epimerase (GALM2pp), EC 5.1.3.3
   Beta D-Galactose → D-Galactose  (periplasm)
   Genes: k141_37_22
   Rhea 28675, 28676; MetaNetX MNXR99987

56. A-galactosidase (melibiose) (GALS3), EC 3.2.1.22
   H2O + Melibiose → D-Galactose + D-Glucose  (cytosol)
   Genes: k141_64_233
   MetaNetX MNXR138470

57. Galactokinase (GALKr), EC 2.7.1.6
   ATP + D-Galactose ⇌ ADP + Alpha-D-Galactose 1-phosphate + H+  (cytosol)
   Genes: k141_28_6
   Rhea 13553, 13554; KEGG R01092; MetaNetX MNXR99985

58. Galactitol-1-phosphate dehydrogenase (GLTPD), EC 1.1.1.251
   Galactitol 1-phosphate + NAD+ ⇌ H+ + NADH + D-Tagatose 6-phosphate  (cytosol)
   KEGG R05571; MetaNetX MNXR100275

59. Phosphofructokinase (PFK_2), EC 2.7.1.11, 2.7.1.144, 2.7.1.56
   ATP + D-Tagatose 6-phosphate → ADP + H+ + D-Tagatose 1,6-biphosphate  (cytosol)
   Genes: k141_2_118 or k141_49_144
   Rhea 12420, 12421; KEGG R03236; MetaNetX MNXR102509

60. Glycolate oxidase (GLYCTO2)
   Glycolate + Ubiquinone-8 → Glyoxylate + Ubiquinol-8  (cytosol)
   MetaNetX MNXR100339

61. Glycolate oxidase (GLYCTO3)
   Glycolate + Menaquinone 8 → Glyoxylate + Menaquinol 8  (cytosol)
   MetaNetX MNXR100340

62. Hydroxypyruvate isomerase (HPYRI), EC 5.3.1.22
   Hydroxypyruvate ⇌ 2-Hydroxy-3-oxopropanoate  (cytosol)
   Rhea 11952, 11953; KEGG R01394; MetaNetX MNXR100692

63. Tartronate semialdehyde reductase (TRSARr), EC 1.1.1.60
   2-Hydroxy-3-oxopropanoate + H+ + NADH ⇌ (R)-Glycerate + NAD+  (cytosol)
   Rhea 18845, 18846; KEGG R01745; MetaNetX MNXR100682

64. Hydroxypyruvate reductase (NADH) (HPYRRx), EC 1.1.1.26, 1.1.1.29, 1.1.1.81
   H+ + Hydroxypyruvate + NADH → (R)-Glycerate + NAD+  (cytosol)
   Genes: k141_22_117 or k141_2_182 or k141_49_55 or k141_50_323
   Rhea 17905, 17906; KEGG R01388; MetaNetX MNXR100325

65. Hydroxypyruvate reductase (NADPH) (HPYRRy), EC 1.1.1.79, 1.1.1.81
   H+ + Hydroxypyruvate + NADPH → (R)-Glycerate + NADP+  (cytosol)
   Genes: k141_22_117
   Rhea 18657, 18658; KEGG R01392; MetaNetX MNXR100336

66. Myo-Inositol:oxygen oxidoreductase (INOSTO), EC 1.13.99.1
   Myo-Inositol + O2 ⇌ D-Glucuronate + H2O + H+  (cytosol)
   Rhea 23696, 23697; KEGG R01184; MetaNetX MNXR100839

67. B-galactosidase (LACZ), EC 3.2.1.108, 3.2.1.23
   H2O + Lactose → D-Galactose + D-Glucose  (cytosol)
   Genes: k141_55_68 or k141_64_144
   Rhea 10076, 10077; KEGG R01100, R06114; MetaNetX MNXR101000

68. B-galactosidase (LACZpp), EC 3.2.1.108, 3.2.1.23
   H2O + Lactose → D-Galactose + D-Glucose  (periplasm)
   Genes: k141_50_175 or k141_55_69
   Rhea 10076, 10077; KEGG R01100, R06114; MetaNetX MNXR101000

69. Lyxose isomerase (LYXI), EC 5.3.1.-
   L-Lyxose → L-Xylulose  (cytosol)
   Genes: k141_64_211
   KEGG R01906; MetaNetX MNXR138561

70. L-xylulokinase (XYLK2), EC 2.7.1.53
   ATP + L-Xylulose → ADP + H+ + L-Xylulose 5-phosphate  (cytosol)
   Genes: k141_22_148
   Rhea 18869, 18870; KEGG R01901; MetaNetX MNXR138925

71. L-xylulose 5-phosphate 3-epimerase (X5PL3E), EC 5.-.-.-, 5.1.3.22
   L-Xylulose 5-phosphate → L-Ribulose 5-phosphate  (cytosol)
   Rhea 18497, 18498; KEGG R03244; MetaNetX MNXR105224

72. 2-Oxobutanoate formate lyase (OBTFL), EC 2.3.1.54
   2-Oxobutanoate + CoA → Formate + Propanoyl-CoA  (cytosol)
   Genes: k141_37_17 or k141_37_18 or k141_50_156 or (k141_37_17 and k141_37_18) or (k141_37_18 and k141_50_155) or (k141_50_155 and k141_50_156)
   Rhea 28054, 28055; KEGG R06987; MetaNetX MNXR102135

73. Phosphomannomutase (PMANM), EC 5.4.2.8
   D-Mannose 1-phosphate ⇌ D-Mannose 6-phosphate  (cytosol)
   Genes: k141_22_188 or k141_22_22
   Rhea 11140, 11141; KEGG R01818; MetaNetX MNXR101729

74. Propane-1,2-diol:NADP+ 1-oxidoreductase (PPDOy), EC 1.1.1
   H+ + D-Lactaldehyde + NADPH → (R)-Propane-1,2-diol + NADP+  (cytosol)
   Genes: k141_22_114 or k141_64_95
   MetaNetX MNXR103108

75. Phosphopentomutase (PPM), EC 5.4.2.2, 5.4.2.7
   Alpha-D-Ribose 1-phosphate ⇌ Alpha-D-Ribose 5-phosphate  (cytosol)
   Genes: k141_22_188 or k141_22_22
   MetaNetX MNXR103115

76. Phosphopentomutase 2 (deoxyribose) (PPM2), EC 5.4.2.7
   2-Deoxy-D-ribose 1-phosphate ⇌ 2-Deoxy-D-ribose 5-phosphate  (cytosol)
   Rhea 25205, 25206; KEGG R02749; MetaNetX MNXR103116

77. Deoxyribose-phosphate aldolase (DRPA), EC 4.1.2.4
   2-Deoxy-D-ribose 5-phosphate → Acetaldehyde + Glyceraldehyde 3-phosphate  (cytosol)
   Genes: k141_50_59
   Rhea 12821, 12822; KEGG R01066; MetaNetX MNXR97787

78. Aldehyde dehydrogenase (acetaldehyde, NADP) (ALDD2y), EC 1.2.1.-, 1.2.1.4, 1.2.1.5
   Acetaldehyde + H2O + NADP+ → Acetate + 2 H+ + NADPH  (cytosol)
   Genes: k141_66_16
   Rhea 25298, 25299; KEGG R00711; MetaNetX MNXR95750

79. L-rhamnose isomerase (RMI), EC 5.3.1.14
   L-Rhamnose ⇌ L-Rhamnulose  (cytosol)
   Genes: k141_64_211
   Rhea 23160, 23161; KEGG R02437; MetaNetX MNXR104038

80. Rhamnulokinase (RMK), EC 2.7.1.5
   ATP + L-Rhamnulose → ADP + H+ + L-Rhamnulose 1-phosphate  (cytosol)
   Genes: k141_64_210
   Rhea 20117, 20118; KEGG R03014; MetaNetX MNXR104039

81. Ribulose-5-Phosphate Phosphatase (RU5PP)
   H2O + D-Ribulose 5-phosphate → Phosphate + D-Ribulose  (cytosol)
   Genes: k141_49_20

82. Sucrose hydrolyzing enzyme (SUCR), EC 2.4.1.10, 2.4.1.4, 2.4.1.9, 3.2.1.10, 3.2.1.20, 3.2.1.26, 3.2.1.48
   H2O + Sucrose → D-Fructose + D-Glucose  (cytosol)
   Genes: k141_12_27 or k141_12_28
   KEGG R00801, R06087; MetaNetX MNXR104638

83. Trehalose-6-phosphate hydrolase (TRE6PH), EC 3.2.1.122, 3.2.1.93
   H2O + Alpha,alpha'-Trehalose 6-phosphate → D-Glucose 6-phosphate + D-Glucose  (cytosol)
   Genes: k141_12_26 or k141_12_28
   Rhea 23008, 23009; KEGG R00837, R06113; MetaNetX MNXR104925

84. Trehalose-phosphatase (TRE6PP), EC 3.1.3.12
   H2O + Alpha,alpha'-Trehalose 6-phosphate → Phosphate + Trehalose  (cytosol)
   Genes: k141_29_61
   Rhea 23420, 23421; KEGG R02778, R06228; MetaNetX MNXR104926

85. UDPglucose 4-epimerase (UDPG4E), EC 5.1.3.2
   UDPglucose ⇌ UDPgalactose  (cytosol)
   Genes: k141_60_51 or k141_64_329 or k141_64_68
   Rhea 22168, 22169; KEGG R00291; MetaNetX MNXR143428

86. Acyl-CoA dehydrogenase (pentanoyl-CoA) (VCOAD)
   FAD + Pentanoyl-CoA ⇌ FADH2 + Pent-2-enoyl-CoA  (cytosol)
   Genes: k141_49_154
   Rhea 43456, 43457; MetaNetX MNXR105196

87. Xylulokinase (XYLK), EC 2.7.1.17
   ATP + D-Xylulose → ADP + H+ + D-Xylulose 5-phosphate  (cytosol)
   Genes: k141_22_148
   Rhea 10964, 10965; KEGG R01639; MetaNetX MNXR105255

88. Gluconokinase (GNK), EC 2.7.1.12
   ATP + D-Gluconate → 6-Phospho-D-gluconate + ADP + H+  (cytosol)
   Genes: k141_22_148
   Rhea 19433, 19434; KEGG R01737; MetaNetX MNXR100390

89. Phosphogluconate phosphatase (GNP)
   6-Phospho-D-gluconate + H2O → D-Gluconate + Phosphate  (cytosol)
   Genes: k141_49_20

90. Phenylacetate-CoA ligase (PACCOAL), EC 6.2.1.30
   ATP + CoA + Phenylacetic acid → AMP + Phenylacetyl-CoA + Diphosphate  (cytosol)
   Genes: k141_64_154
   Rhea 20956, 20957; KEGG R02539; MetaNetX MNXR102315

91. Phenylacetyl-CoA thioesterase (PACOAT)
   H2O + Phenylacetyl-CoA → CoA + H+ + Phenylacetic acid  (cytosol)